One subsystem of Path2Models BMID000000142675, a genome-scale metabolic model of Propionibacterium propionicum (strain F0230a): 18 reactions and 19 genes.
The model assigns no subsystems; reactions are grouped by the KEGG pathway of their KEGG reaction, so a group may be only a fragment of its pathway. Arrows are two-way because the pipeline did not curate directions.

1. D-fructose-1,6-bisphosphate D-glyceraldehyde-3-phosphate-lyase (glycerone-phosphate-forming), EC 4.1.2.13
   D-fructofuranose 1,6-bisphosphate(4-) <-> D-glyceraldehyde 3-phosphate + glycerone phosphate  (intracellular)
   Genes: HMPREF9154_0604 or HMPREF9154_0919 or HMPREF9154_3053

2. D-glyceraldehyde-3-phosphate:NAD+ oxidoreductase (phosphorylating), EC 1.2.1.12, 1.2.1.13, 1.2.1.59
   H(+) + NADH(2-) + 3-phosphonato-D-glyceroyl phosphate(4-) <-> D-glyceraldehyde 3-phosphate + NAD(+) + phosphate  (intracellular)
   Genes: HMPREF9154_1067

3. D-glyceraldehyde-3-phosphate aldose-ketose-isomerase, EC 5.3.1.1
   glycerone phosphate <-> D-glyceraldehyde 3-phosphate  (intracellular)
   Genes: HMPREF9154_1069

4. Sedoheptulose-7-phosphate:D-glyceraldehyde-3-phosphate glycolaldehyde transferase, EC 2.2.1.1
   sedoheptulose 7-phosphate(2-) + D-glyceraldehyde 3-phosphate <-> D-xylulose 5-phosphate(2-) + D-ribose 5-phosphate  (intracellular)
   Genes: HMPREF9154_1164

5. D-ribose-5-phosphate aldose-ketose-isomerase, EC 5.3.1.20, 5.3.1.6
   D-ribulose 5-phosphate(2-) <-> D-ribose 5-phosphate  (intracellular)
   Genes: HMPREF9154_1850 or HMPREF9154_2287

6. D-Ribulose-5-phosphate 3-epimerase, EC 5.1.3.1
   D-xylulose 5-phosphate(2-) <-> D-ribulose 5-phosphate(2-)  (intracellular)
   Genes: HMPREF9154_1614

7. D-Fructose 6-phosphate:D-glyceraldehyde-3-phosphate glycolaldehyde transferase, EC 2.2.1.1
   D-xylulose 5-phosphate(2-) + D-erythrose 4-phosphate(2-) <-> D-glyceraldehyde 3-phosphate + beta-D-fructofuranose 6-phosphate(2-)  (intracellular)
   Genes: HMPREF9154_1164

8. D-glyceraldehyde-3-phosphate:NADP+ oxidoreductase (phosphorylating), EC 1.2.1.13, 1.2.1.59
   H(+) + 3-phosphonato-D-glyceroyl phosphate(4-) + NADPH <-> NADP(+) + D-glyceraldehyde 3-phosphate + phosphate  (intracellular)
   Genes: HMPREF9154_1067

9. (S)-malate:NADP+ oxidoreductase, EC 1.1.1.299, 1.1.1.82
   H(+) + oxaloacetate + NADPH <-> NADP(+) + (S)-malate  (intracellular)
   Genes: HMPREF9154_2106

10. (S)-malate:NAD+ oxidoreductase, EC 1.1.1.299, 1.1.1.37, 1.1.1.38
   H(+) + NADH(2-) + oxaloacetate <-> NAD(+) + (S)-malate  (intracellular)
   Genes: HMPREF9154_2106

11. (S)-malate:NAD+ oxidoreductase (decarboxylating), EC 1.1.1.38, 1.1.1.39, 1.1.1.40, 4.1.1.3
   NAD(+) + (S)-malate <-> NADH(2-) + CO(2) + pyruvate  (intracellular)
   Genes: HMPREF9154_0447 or HMPREF9154_2610

12. ATP:oxaloacetate carboxy-lyase (transphosphorylating;phosphoenolpyruvate-forming), EC 4.1.1.49
   CO(2) + ADP + phosphoenolpyruvate <-> ATP + oxaloacetate  (intracellular)
   Genes: HMPREF9154_0889

13. phosphate:oxaloacetate carboxy-lyase (adding phosphate;phosphoenolpyruvate-forming), EC 4.1.1.31
   H(+) + oxaloacetate + phosphate <-> CO(2) + H2O + phosphoenolpyruvate  (intracellular)
   Genes: HMPREF9154_0889

14. ATP:pyruvate,phosphate phosphotransferase, EC 2.7.9.1
   pyruvate + ATP + phosphate <-> H(+) + diphosphate(3-) + AMP + phosphoenolpyruvate  (intracellular)
   Genes: HMPREF9154_0873

15. L-Alanine:2-oxoglutarate aminotransferase, EC 2.6.1.2
   pyruvate + L-glutamate <-> 2-oxoglutarate + L-alanine zwitterion  (intracellular)
   Genes: HMPREF9154_1545

16. D-Fructose-1,6-bisphosphate 1-phosphohydrolase, EC 3.1.3.11
   H2O + D-fructofuranose 1,6-bisphosphate(4-) <-> beta-D-fructofuranose 6-phosphate(2-) + phosphate  (intracellular)
   Genes: HMPREF9154_0041 or HMPREF9154_1217 or HMPREF9154_1493

17. Sedoheptulose 1,7-bisphosphate D-glyceraldehyde-3-phosphate-lyase, EC 4.1.2.-, 4.1.2.13
   D-erythrose 4-phosphate(2-) + glycerone phosphate <-> sedoheptulose 1,7-bisphosphate(4-)  (intracellular)
   Genes: HMPREF9154_0604 or HMPREF9154_0919 or HMPREF9154_3053

18. ATP:3-phospho-D-glycerate 1-phosphotransferase, EC 2.7.2.3
   3-phosphonato-D-glyceroyl phosphate(4-) + ADP <-> 3-phospho-D-glycerate + ATP  (intracellular)
   Genes: HMPREF9154_1068

Subsystem: Carbon fixation in photosynthetic organisms